One subsystem of Lactobacillus_rhamnosus (ChildrenGutMicrobialGEMs), a genome-scale metabolic model of Lacticaseibacillus rhamnosus: 11 reactions.

reaction | equation | compartment | EC | gene rule | PMID
Acetyl-CoA:D-glucosamine-1-phosphate N-acetyltransferase | D-Glucosamine1-phosphate + Acetyl-CoA -> H+ + CoA + N-Acetyl-D-glucosamine1-phosphate | cyrosol | 2.3.1.157 | - | -
UTP:N-acetyl-alpha-D-glucosamine-1-phosphate uridylyltransferase | N-Acetyl-D-glucosamine1-phosphate + UTP <-> PPi + UDP-N-acetylglucosamine | cyrosol | 2.7.7.23 | - | -
Phosphoenolpyruvate:UDP-N-acetyl-D-glucosamine | Phosphoenolpyruvate + UDP-N-acetylglucosamine <-> H+ + Phosphate + UDP-N-acetylglucosamine enolpyruvate | cyrosol | 2.5.1.7 | - | -
UDP-N-acetylmuramate:NADP+ oxidoreductase | NADP + UDP-MurNAc <-> H+ + NADPH + UDP-N-acetylglucosamine enolpyruvate | cyrosol | 1.1.1.158 | - | -
UDP-N-acetyl-D-glucosamine 4-epimerase | UDP-N-acetylglucosamine <-> UDP-N-acetyl-D-galactosamine | cyrosol | 5.1.3.2 | - | -
UDP-N-acetyl-D-glucosamine 2-epimerase | H2O + UDP-N-acetylglucosamine -> UDP + N-Acetyl-D-mannosamine | cyrosol | 5.1.3.14 | - | -
ATP:N-acyl-D-mannosamine 6-phosphotransferase | ATP + N-Acetyl-D-mannosamine <-> ADP + N-Acetylmannosamine 6-phosphate | cyrosol | 2.7.1.60 | - | -
UDP-N-acetyl-D-glucosamine 2-epimerase | UDP-N-acetylglucosamine <-> UDP-N-acetyl-D-mannosamine | cyrosol | 5.1.3.14 | - | -
D-Glucosamine 1-phosphate 1,6-phosphomutase | D-Glucosamine1-phosphate <-> D-Glucosamine phosphate | cyrosol | 5.4.2.10 | - | -
D-Glucosamine-6-phosphate ketol-isomerase(deaminating) | H2O + D-Glucosamine phosphate -> D-fructose-6-phosphate + NH3 | cyrosol | 3.5.99.6 | - | -
N-Acetyl-D-glucosamine-6-phosphate amidohydrolase | H2O + N-Acetyl-D-glucosamine 6-phosphate <-> Acetate + D-Glucosamine phosphate | cyrosol | 3.5.1.25 | - | -

Subsystem: Amino sugar and nucleotide sugar metabolism